Biosynthesis of cofactors - Limosilactobacillus reuteri subsp. reuteri JCM 1112
KEGG pathway lrf01240
Organism: Limosilactobacillus reuteri subsp. reuteri JCM 1112 (Prokaryotes > Bacteria > Bacilli > Limosilactobacillus)
Projected from a reference pathway through KEGG orthologs, so not all of it need apply to this organism.
Class: Pathway map

[Cobalamin biosynthesis, anaerobic, uroporphyrinogen III => sirohydrochlorin => cobyrinate a,c-diamide (module M00924, complete in this genome)]
1) Uroporphyrinogen III => Precorrin 2. 2 S-Adenosyl-L-methionine + Uroporphyrinogen III <=> 2 S-Adenosyl-L-homocysteine + Precorrin 2 (R03194, EC 2.1.1.107). Catalysed by uroporphyrinogen III methyltransferase / synthase: LAR_1600.
2) Precorrin 2 => Sirohydrochlorin. Precorrin 2 + NAD+ <=> Sirohydrochlorin + NADH + H+ (R03947, EC 1.3.1.76). Catalysed by precorrin-2 dehydrogenase: LAR_1592.
3) Sirohydrochlorin => Cobalt-sirohydrochlorin. Sirohydrochlorin + Cobalt ion <=> Cobalt-sirohydrochlorin + 2 H+ (R05807, EC 4.99.1.3). Catalysed by sirohydrochlorin cobaltochelatase: LAR_1599.
4) Cobalt-sirohydrochlorin => Cobalt-factor III. Cobalt-sirohydrochlorin + S-Adenosyl-L-methionine <=> Cobalt-factor III + S-Adenosyl-L-homocysteine (R05808, EC 2.1.1.151). Catalysed by precorrin-2/cobalt-factor-2 C20-methyltransferase: LAR_1598.
5) Cobalt-factor III => Cobalt-precorrin 4. S-Adenosyl-L-methionine + Cobalt-factor III + Reduced acceptor <=> S-Adenosyl-L-homocysteine + Cobalt-precorrin 4 + Acceptor (R11580, EC 2.1.1.272). Catalysed by precorrin-3B C17-methyltransferase / cobalt-factor III methyltransferase: LAR_1602.
6) Cobalt-precorrin 4 => Cobalt-precorrin 5A. Cobalt-precorrin 4 + S-Adenosyl-L-methionine <=> Cobalt-precorrin 5A + S-Adenosyl-L-homocysteine (R05810, EC 2.1.1.271). Catalysed by precorrin-4/cobalt-precorrin-4 C11-methyltransferase: LAR_1604.
7) Cobalt-precorrin 5A => Cobalt-precorrin 5B. Cobalt-precorrin 5A + H2O <=> Cobalt-precorrin 5B + Acetaldehyde (R07772, EC 3.7.1.12). Catalysed by cobalt-precorrin 5A hydrolase: LAR_1603.
8) Cobalt-precorrin 5B => Cobalt-precorrin 6. Cobalt-precorrin 5B + S-Adenosyl-L-methionine <=> Cobalt-precorrin 6 + S-Adenosyl-L-homocysteine (R07773, EC 2.1.1.195). Catalysed by cobalt-precorrin-5B (C1)-methyltransferase: LAR_1607.
9) Cobalt-precorrin 6 => Cobalt-dihydro-precorrin 6. Cobalt-precorrin 6 + NADH + H+ <=> Cobalt-dihydro-precorrin 6 + NAD+ (R05812, EC 1.3.1.106). Catalysed by precorrin-6A/cobalt-precorrin-6A reductase: LAR_1601.
10) Cobalt-dihydro-precorrin 6 => Cobalt-precorrin 7. Cobalt-dihydro-precorrin 6 + S-Adenosyl-L-methionine <=> Cobalt-precorrin 7 + S-Adenosyl-L-homocysteine + CO2 (R07774, EC 2.1.1.196). Catalysed by cobalt-precorrin-6B (C15)-methyltransferase: LAR_1605.
11) Cobalt-precorrin 7 => Cobalt-precorrin 8. Cobalt-precorrin 7 + S-Adenosyl-L-methionine <=> Cobalt-precorrin 8 + S-Adenosyl-L-homocysteine (R07775, EC 2.1.1.289). Catalysed by cobalt-precorrin-7 (C5)-methyltransferase: LAR_1606.
12) Cobalt-precorrin 8 <=> Cobyrinate (R05814, EC 5.4.99.60). Catalysed by precorrin-8X/cobalt-precorrin-8 methylmutase: LAR_1608.
13) Cobyrinate => Cob(II)yrinate a,c diamide. Cobyrinate + 2 L-Glutamine + 2 ATP + 2 H2O <=> Cob(II)yrinate a,c diamide + 2 L-Glutamate + 2 ADP + 2 Orthophosphate (R05815, EC 6.3.5.11). Catalysed by cobyrinic acid a,c-diamide synthase: LAR_1610.

[Cobalamin biosynthesis, cobyrinate a,c-diamide => cobalamin (module M00122, complete in this genome)]
1) Cob(II)yrinate a,c diamide => Adenosyl cobyrinate a,c diamide. 2 ATP + 2 Cob(II)yrinate a,c diamide + [Reduced NADPH---hemoprotein reductase] <=> 2 Triphosphate + 2 Adenosyl cobyrinate a,c diamide + [Oxidized NADPH---hemoprotein reductase] (R12184, EC 2.5.1.17). Catalysed by cob(I)alamin adenosyltransferase: LAR_1613, LAR_1625.
2) Adenosyl cobyrinate a,c diamide => Adenosyl cobyrinate hexaamide. Adenosyl cobyrinate a,c diamide + 4 L-Glutamine + 4 ATP + 4 H2O <=> Adenosyl cobyrinate hexaamide + 4 L-Glutamate + 4 Orthophosphate + 4 ADP (R05225, EC 6.3.5.10). Catalysed by adenosylcobyric acid synthase: LAR_1593.
3) Adenosyl cobyrinate hexaamide => Adenosyl cobinamide. ATP + Adenosyl cobyrinate hexaamide + (R)-1-Aminopropan-2-ol <=> ADP + Orthophosphate + Adenosyl cobinamide (R07302, EC 6.3.1.10). Catalysed by adenosylcobinamide-phosphate synthase: LAR_1609.
4) Adenosyl cobinamide => Adenosyl cobinamide phosphate. Adenosyl cobinamide + ATP <=> Adenosyl cobinamide phosphate + ADP (R05221, EC 2.7.1.156). Catalysed by adenosylcobinamide kinase / adenosylcobinamide-phosphate guanylyltransferase: LAR_1587. Alternatively: Adenosyl cobinamide + GTP <=> Adenosyl cobinamide phosphate + GDP (R06558, EC 2.7.1.156). Catalysed by adenosylcobinamide kinase / adenosylcobinamide-phosphate guanylyltransferase: LAR_1587.
Alternative to steps 3-4: Adenosyl cobyrinate hexaamide => Adenosyl cobinamide phosphate. Adenosyl cobyrinate hexaamide + D-1-Aminopropan-2-ol O-phosphate + ATP <=> Adenosyl cobinamide phosphate + ADP + Orthophosphate (R06529, EC 6.3.1.10). Catalysed by adenosylcobinamide-phosphate synthase: LAR_1609.
5) Adenosyl cobinamide phosphate => Adenosine-GDP-cobinamide. Adenosyl cobinamide phosphate + GTP <=> Adenosine-GDP-cobinamide + Diphosphate (R05222, EC 2.7.7.62). Catalysed by adenosylcobinamide kinase / adenosylcobinamide-phosphate guanylyltransferase: LAR_1587.
6) New starting compound: Dimethylbenzimidazole => N1-(5-Phospho-alpha-D-ribosyl)-5,6-dimethylbenzimidazole. Nicotinate D-ribonucleotide + Dimethylbenzimidazole <=> Nicotinate + N1-(5-Phospho-alpha-D-ribosyl)-5,6-dimethylbenzimidazole + H+ (R04148, EC 2.4.2.21). Catalysed by nicotinate-nucleotide--dimethylbenzimidazole phosphoribosyltransferase: LAR_1583.
7) N1-(5-Phospho-alpha-D-ribosyl)-5,6-dimethylbenzimidazole => alpha-Ribazole. N1-(5-Phospho-alpha-D-ribosyl)-5,6-dimethylbenzimidazole + H2O <=> alpha-Ribazole + Orthophosphate (R04594, EC 3.1.3.73). Catalysed by alpha-ribazole phosphatase: LAR_1585.
8) Adenosine-GDP-cobinamide + alpha-Ribazole => Cobamide coenzyme. Cobamide coenzyme + GMP <=> Adenosine-GDP-cobinamide + alpha-Ribazole (R05223, EC 2.7.8.26). Catalysed by adenosylcobinamide-GDP ribazoletransferase: LAR_1586.

[Riboflavin biosynthesis, plants and bacteria, GTP => riboflavin/FMN/FAD (module M00125, complete in this genome)]
1) GTP => 2,5-Diamino-6-(5-phospho-D-ribosylamino)pyrimidin-4(3H)-one. GTP + 4 H2O <=> Formate + 2,5-Diamino-6-(5-phospho-D-ribosylamino)pyrimidin-4(3H)-one + 2 Orthophosphate (R00425, EC 3.5.4.25). Catalysed by 3,4-dihydroxy 2-butanone 4-phosphate synthase / GTP cyclohydrolase II: LAR_0826.
2) 2,5-Diamino-6-(5-phospho-D-ribosylamino)pyrimidin-4(3H)-one => 5-Amino-6-(5'-phosphoribosylamino)uracil. 2,5-Diamino-6-(5-phospho-D-ribosylamino)pyrimidin-4(3H)-one + H2O <=> 5-Amino-6-(5'-phosphoribosylamino)uracil + Ammonia (R03459, EC 3.5.4.26). Catalysed by diaminohydroxyphosphoribosylaminopyrimidine deaminase / 5-amino-6-(5-phosphoribosylamino)uracil reductase: LAR_0824.
3) 5-Amino-6-(5'-phosphoribosylamino)uracil => 5-Amino-6-(5'-phospho-D-ribitylamino)uracil. 5-Amino-6-(5'-phospho-D-ribitylamino)uracil + NADP+ <=> 5-Amino-6-(5'-phosphoribosylamino)uracil + NADPH + H+ (R03458, EC 1.1.1.193). Catalysed by diaminohydroxyphosphoribosylaminopyrimidine deaminase / 5-amino-6-(5-phosphoribosylamino)uracil reductase: LAR_0824.
4) 5-Amino-6-(5'-phospho-D-ribitylamino)uracil => 5-Amino-6-(1-D-ribitylamino)uracil. 5-Amino-6-(5'-phospho-D-ribitylamino)uracil + H2O <=> 5-Amino-6-(1-D-ribitylamino)uracil + Orthophosphate (R07280, EC 3.1.3.104). Catalysed by 5-amino-6-(5-phospho-D-ribitylamino)uracil phosphatase: LAR_0846.
5) New starting compound: D-Ribulose 5-phosphate => L-3,4-Dihydroxybutan-2-one 4-phosphate. D-Ribulose 5-phosphate <=> L-3,4-Dihydroxybutan-2-one 4-phosphate + Formate (R07281, EC 4.1.99.12). Catalysed by 3,4-dihydroxy 2-butanone 4-phosphate synthase / GTP cyclohydrolase II: LAR_0826.
6) 5-Amino-6-(1-D-ribitylamino)uracil + L-3,4-Dihydroxybutan-2-one 4-phosphate => 6,7-Dimethyl-8-(D-ribityl)lumazine. 5-Amino-6-(1-D-ribitylamino)uracil + L-3,4-Dihydroxybutan-2-one 4-phosphate <=> 6,7-Dimethyl-8-(D-ribityl)lumazine + 2 H2O + Orthophosphate (R04457, EC 2.5.1.78). Catalysed by 6,7-dimethyl-8-ribityllumazine synthase: LAR_0827.
7) 6,7-Dimethyl-8-(D-ribityl)lumazine => Riboflavin. 2 6,7-Dimethyl-8-(D-ribityl)lumazine <=> Riboflavin + 5-Amino-6-(1-D-ribitylamino)uracil (R00066, EC 2.5.1.9). Catalysed by riboflavin synthase: LAR_0825.
8) Riboflavin => FMN. ATP + Riboflavin <=> ADP + FMN (R00549, EC 2.7.1.26). Catalysed by riboflavin kinase / FMN adenylyltransferase: LAR_0675.
9) FMN => FAD. ATP + FMN <=> Diphosphate + FAD (R00161, EC 2.7.7.2). Catalysed by riboflavin kinase / FMN adenylyltransferase: LAR_0675.

[Pyrimidine ribonucleotide biosynthesis, UMP => UDP/UTP,CDP/CTP (module M00052, complete in this genome)]
1) UMP <=> UDP. ATP + UMP <=> ADP + UDP (R00158, EC 2.7.4.22). Catalysed by uridylate kinase: LAR_0659.
2) UDP <=> UTP. ATP + UDP <=> ADP + UTP (R00156, EC 2.7.4.6). Catalysed by nucleoside-diphosphate kinase: LAR_0192.
3) UTP => CTP. ATP + UTP + Ammonia <=> ADP + Orthophosphate + CTP (R00571, EC 6.3.4.2). Catalysed by CTP synthase: LAR_0221. Alternatively: ATP + UTP + L-Glutamine + H2O <=> ADP + Orthophosphate + CTP + L-Glutamate (R00573, EC 6.3.4.2). Catalysed by CTP synthase: LAR_0221.
4) CTP <=> CDP. ATP + CDP <=> ADP + CTP (R00570, EC 2.7.4.6). Catalysed by nucleoside-diphosphate kinase: LAR_0192.

[Coenzyme A biosynthesis, pantothenate => CoA (module M00120, complete in this genome)]
1) Pantothenate => D-4'-Phosphopantothenate. ATP + Pantothenate <=> ADP + D-4'-Phosphopantothenate (R03018, EC 2.7.1.33). Catalysed by type I pantothenate kinase: LAR_1512.
2) D-4'-Phosphopantothenate => (R)-4'-Phosphopantothenoyl-L-cysteine. CTP + D-4'-Phosphopantothenate + L-Cysteine <=> CMP + Diphosphate + (R)-4'-Phosphopantothenoyl-L-cysteine (R04231, EC 6.3.2.5). Catalysed by phosphopantothenoylcysteine decarboxylase / phosphopantothenate---cysteine ligase: LAR_1107.
3) (R)-4'-Phosphopantothenoyl-L-cysteine => Pantetheine 4'-phosphate. (R)-4'-Phosphopantothenoyl-L-cysteine <=> Pantetheine 4'-phosphate + CO2 (R03269, EC 4.1.1.36). Catalysed by phosphopantothenoylcysteine decarboxylase / phosphopantothenate---cysteine ligase: LAR_1107.
4) Pantetheine 4'-phosphate => Dephospho-CoA. ATP + Pantetheine 4'-phosphate <=> Diphosphate + Dephospho-CoA (R03035, EC 2.7.7.3). Catalysed by pantetheine-phosphate adenylyltransferase: LAR_0618.
5) Dephospho-CoA => CoA. ATP + Dephospho-CoA <=> ADP + CoA (R00130, EC 2.7.1.24). Catalysed by dephospho-CoA kinase: LAR_1179.

[Adenine ribonucleotide biosynthesis, IMP => ADP,ATP (module M00049, complete in this genome)]
1) IMP => N6-(1,2-Dicarboxyethyl)-AMP. GTP + IMP + L-Aspartate <=> GDP + Orthophosphate + N6-(1,2-Dicarboxyethyl)-AMP (R01135, EC 6.3.4.4). Catalysed by adenylosuccinate synthase: LAR_0066.
2) N6-(1,2-Dicarboxyethyl)-AMP => AMP. N6-(1,2-Dicarboxyethyl)-AMP <=> Fumarate + AMP (R01083, EC 4.3.2.2). Catalysed by adenylosuccinate lyase: LAR_0130.
3) AMP => ADP. ATP + AMP <=> 2 ADP (R00127, EC 2.7.4.3). Catalysed by adenylate kinase: LAR_1373.
4) ADP => ATP. ATP + NDP <=> ADP + Nucleoside triphosphate (R00331, EC 2.7.4.6). Catalysed by nucleoside-diphosphate kinase: LAR_0192.

[C1-unit interconversion, prokaryotes (module M00140, complete in this genome)]
1) Tetrahydrofolate => 5,10-Methylenetetrahydrofolate. 5,10-Methylenetetrahydrofolate + Glycine + H2O <=> Tetrahydrofolate + L-Serine (R00945, EC 2.1.2.1). Catalysed by glycine hydroxymethyltransferase: LAR_0445.
2) 5,10-Methylenetetrahydrofolate <=> 5,10-Methenyltetrahydrofolate. 5,10-Methylenetetrahydrofolate + NADP+ <=> 5,10-Methenyltetrahydrofolate + NADPH (R01220, EC 1.5.1.5). Catalysed by methylenetetrahydrofolate dehydrogenase (NADP+) / methenyltetrahydrofolate cyclohydrolase: LAR_1116.
3) 5,10-Methenyltetrahydrofolate <=> 10-Formyltetrahydrofolate. 5,10-Methenyltetrahydrofolate + H2O <=> 10-Formyltetrahydrofolate + H+ (R01655, EC 3.5.4.9). Catalysed by methylenetetrahydrofolate dehydrogenase (NADP+) / methenyltetrahydrofolate cyclohydrolase: LAR_1116.
4) 10-Formyltetrahydrofolate => Tetrahydrofolate. Tetrahydrofolate + Formate + ATP <=> ADP + Orthophosphate + 10-Formyltetrahydrofolate (R00943, EC 6.3.4.3). Catalysed by formate--tetrahydrofolate ligase: LAR_0125.

[Pimeloyl-ACP biosynthesis, BioC-BioH pathway, malonyl-ACP => pimeloyl-ACP (module M00572, partly present)]
1) Malonyl-[acyl-carrier protein] => Malonyl-[acp] methyl ester. Reaction R09543. No gene is listed for this step.
2) Malonyl-[acp] methyl ester => 3-Ketoglutaryl-[acp] methyl ester. Malonyl-[acp] methyl ester + Malonyl-[acyl-carrier protein] <=> 3-Ketoglutaryl-[acp] methyl ester + CO2 + Acyl-carrier protein (R10115, EC 2.3.1.179). Catalysed by 3-oxoacyl-[acyl-carrier-protein] synthase II: LAR_0923.
3) 3-Ketoglutaryl-[acp] methyl ester => 3-Hydroxyglutaryl-[acp] methyl ester. 3-Ketoglutaryl-[acp] methyl ester + NADPH + H+ <=> 3-Hydroxyglutaryl-[acp] methyl ester + NADP+ (R10116, EC 1.1.1.100). Catalysed by 3-oxoacyl-[acyl-carrier protein] reductase: LAR_0924.
4) 3-Hydroxyglutaryl-[acp] methyl ester => Enoylglutaryl-[acp] methyl ester. 3-Hydroxyglutaryl-[acp] methyl ester <=> Enoylglutaryl-[acp] methyl ester + H2O (R10117, EC 4.2.1.59). Catalysed by 3-hydroxyacyl-[acyl-carrier-protein] dehydratase: LAR_0921, LAR_0929.
5) Enoylglutaryl-[acp] methyl ester => Glutaryl-[acp] methyl ester. Enoylglutaryl-[acp] methyl ester + NADPH + H+ <=> Glutaryl-[acp] methyl ester + NADP+ (R10118, EC 1.3.1.10). Catalysed by enoyl-[acyl-carrier protein] reductase I: LAR_0917.
6) Glutaryl-[acp] methyl ester => 3-Ketopimeloyl-[acp] methyl ester. Glutaryl-[acp] methyl ester + Malonyl-[acyl-carrier protein] <=> 3-Ketopimeloyl-[acp] methyl ester + CO2 + Acyl-carrier protein (R10119, EC 2.3.1.179). Catalysed by 3-oxoacyl-[acyl-carrier-protein] synthase II: LAR_0923.
7) 3-Ketopimeloyl-[acp] methyl ester => 3-Hydroxypimeloyl-[acp] methyl ester. 3-Ketopimeloyl-[acp] methyl ester + NADPH + H+ <=> 3-Hydroxypimeloyl-[acp] methyl ester + NADP+ (R10120, EC 1.1.1.100). Catalysed by 3-oxoacyl-[acyl-carrier protein] reductase: LAR_0924.
8) 3-Hydroxypimeloyl-[acp] methyl ester => Enoylpimeloyl-[acp] methyl ester. 3-Hydroxypimeloyl-[acp] methyl ester <=> Enoylpimeloyl-[acp] methyl ester + H2O (R10121, EC 4.2.1.59). Catalysed by 3-hydroxyacyl-[acyl-carrier-protein] dehydratase: LAR_0921, LAR_0929.
9) Enoylpimeloyl-[acp] methyl ester => Pimeloyl-[acyl-carrier protein] methyl ester. Enoylpimeloyl-[acp] methyl ester + NADPH + H+ <=> Pimeloyl-[acyl-carrier protein] methyl ester + NADP+ (R10122, EC 1.3.1.10). Catalysed by enoyl-[acyl-carrier protein] reductase I: LAR_0917.
10) Pimeloyl-[acyl-carrier protein] methyl ester => Pimeloyl-[acyl-carrier protein]. Reaction R09725. No gene is listed for this step.

[Heme biosynthesis, plants and bacteria, glutamate => heme (module M00121, partly present)]
1) L-Glutamate => L-Glutamyl-tRNA(Glu). tRNA(Glu) + L-Glutamate + ATP <=> L-Glutamyl-tRNA(Glu) + Diphosphate + AMP (R05578, EC 6.1.1.24). Catalysed by nondiscriminating glutamyl-tRNA synthetase: LAR_1134.
2) L-Glutamyl-tRNA(Glu) => (S)-4-Amino-5-oxopentanoate. L-Glutamyl-tRNA(Glu) + NADPH + H+ <=> (S)-4-Amino-5-oxopentanoate + tRNA(Glu) + NADP+ (R04109, EC 1.2.1.70). Catalysed by glutamyl-tRNA reductase: LAR_1591.
3) (S)-4-Amino-5-oxopentanoate => 5-Aminolevulinate. 5-Aminolevulinate <=> (S)-4-Amino-5-oxopentanoate (R02272, EC 5.4.3.8). Catalysed by glutamate-1-semialdehyde 2,1-aminomutase: LAR_1588.
4) 5-Aminolevulinate => Porphobilinogen. 2 5-Aminolevulinate <=> Porphobilinogen + 2 H2O (R00036, EC 4.2.1.24). Catalysed by porphobilinogen synthase: LAR_1589.
5) Porphobilinogen => Hydroxymethylbilane. 4 Porphobilinogen + H2O <=> Hydroxymethylbilane + 4 Ammonia (R00084, EC 2.5.1.61). Catalysed by hydroxymethylbilane synthase: LAR_1590.
6) Hydroxymethylbilane => Uroporphyrinogen III. Hydroxymethylbilane <=> Uroporphyrinogen III + H2O (R03165, EC 4.2.1.75). Catalysed by uroporphyrinogen III methyltransferase / synthase: LAR_1600.
7) Uroporphyrinogen III => Coproporphyrinogen III. Reaction R03197. No gene is listed for this step.
8) Coproporphyrinogen III => Protoporphyrinogen IX. Reaction R03220 or R06895. No gene is listed for this step.
9) Protoporphyrinogen IX => Protoporphyrin. Reaction R03222 or R09489 or R12605. No gene is listed for this step.
10) Protoporphyrin => Heme. Protoporphyrin + Fe2+ <=> Heme + 2 H+ (R00310, EC 4.98.1.1). Catalysed by protoporphyrin/coproporphyrin ferrochelatase: LAR_1460.

[Tetrahydrofolate biosynthesis, mediated by ribA and trpF, GTP => THF (module M00840, partly present)]
1) GTP => 2,5-Diamino-6-(5-phospho-D-ribosylamino)pyrimidin-4(3H)-one. Reaction R00425 (LAR_0826), as in step 1 of module M00125.
2) 2,5-Diamino-6-(5-phospho-D-ribosylamino)pyrimidin-4(3H)-one => Dihydroneopterin phosphate. Reaction R11072. No gene is listed for this step.
3) Dihydroneopterin phosphate => 7,8-Dihydroneopterin. Reaction R04621. No gene is listed for this step.
4) 7,8-Dihydroneopterin => 6-(Hydroxymethyl)-7,8-dihydropterin. 7,8-Dihydroneopterin <=> Glycolaldehyde + 6-(Hydroxymethyl)-7,8-dihydropterin (R03504, EC 4.1.2.25). Catalysed by 7,8-dihydroneopterin aldolase/epimerase/oxygenase: LAR_1213.
5) 6-(Hydroxymethyl)-7,8-dihydropterin => 6-Hydroxymethyl-7,8-dihydropterin diphosphate. ATP + 6-(Hydroxymethyl)-7,8-dihydropterin <=> AMP + 6-Hydroxymethyl-7,8-dihydropterin diphosphate (R03503, EC 2.7.6.3). Catalysed by 2-amino-4-hydroxy-6-hydroxymethyldihydropteridine diphosphokinase: LAR_1212.
6) From the product of step 4: 6-(Hydroxymethyl)-7,8-dihydropterin => Dihydropteroate. 6-(Hydroxymethyl)-7,8-dihydropterin + 4-Aminobenzoate <=> Dihydropteroate + H2O (R03066, EC 2.5.1.15). Catalysed by dihydropteroate synthase: LAR_1208.
7) From the product of step 5: 6-Hydroxymethyl-7,8-dihydropterin diphosphate => Dihydropteroate. 6-Hydroxymethyl-7,8-dihydropterin diphosphate + 4-Aminobenzoate <=> Diphosphate + Dihydropteroate (R03067, EC 2.5.1.15). Catalysed by dihydropteroate synthase: LAR_1208.
8) Dihydropteroate => Dihydrofolate. ATP + Dihydropteroate + L-Glutamate <=> ADP + Orthophosphate + Dihydrofolate (R02237, EC 6.3.2.12, 6.3.2.17). Catalysed by dihydrofolate synthase / folylpolyglutamate synthase: LAR_0496, LAR_1210.
9) Dihydrofolate <=> Tetrahydrofolate. Tetrahydrofolate + NAD+ <=> Dihydrofolate + NADH + H+ (R00936, EC 1.5.1.3). Catalysed by dihydrofolate reductase: LAR_0740. Alternatively: Tetrahydrofolate + NADP+ <=> Dihydrofolate + NADPH + H+ (R00939, EC 1.5.1.3). Catalysed by dihydrofolate reductase: LAR_0740.

[Cobalamin biosynthesis, aerobic, uroporphyrinogen III => precorrin 2 => cobyrinate a,c-diamide (module M00925, partly present)]
1) Uroporphyrinogen III => Precorrin 2. Reaction R03194 (LAR_1600), as in step 1 of module M00924.
2) Precorrin 2 => Precorrin 3A. S-Adenosyl-L-methionine + Precorrin 2 <=> S-Adenosyl-L-homocysteine + Precorrin 3A + H+ (R03948, EC 2.1.1.130). Catalysed by precorrin-2/cobalt-factor-2 C20-methyltransferase: LAR_1598.
3) Precorrin 3A => Precorrin 3B. Reaction R05217. No gene is listed for this step.
4) Precorrin 3B => Precorrin 4. S-Adenosyl-L-methionine + Precorrin 3B <=> S-Adenosyl-L-homocysteine + Precorrin 4 (R05180, EC 2.1.1.131). Catalysed by precorrin-3B C17-methyltransferase / cobalt-factor III methyltransferase: LAR_1602.
5) Precorrin 4 => Precorrin 5. S-Adenosyl-L-methionine + Precorrin 4 <=> S-Adenosyl-L-homocysteine + Precorrin 5 (R05181, EC 2.1.1.133). Catalysed by precorrin-4/cobalt-precorrin-4 C11-methyltransferase: LAR_1604.
6) Precorrin 5 => Precorrin 6X. Reaction R05219. No gene is listed for this step.
7) Precorrin 6X => Precorrin 6Y. Precorrin 6Y + NADP+ <=> Precorrin 6X + NADPH + H+ (R05150, EC 1.3.1.54). Catalysed by precorrin-6A/cobalt-precorrin-6A reductase: LAR_1601.
8) Precorrin 6Y => Precorrin 8X. Reaction R05149. No gene is listed for this step.
9) Precorrin 8X <=> Hydrogenobyrinate (R05177, EC 5.4.99.61). Catalysed by precorrin-8X/cobalt-precorrin-8 methylmutase: LAR_1608.
10) Hydrogenobyrinate => Hydrogenobyrinate a,c diamide. Hydrogenobyrinate + 2 L-Glutamine + 2 ATP + 2 H2O <=> Hydrogenobyrinate a,c diamide + 2 Orthophosphate + 2 L-Glutamate + 2 ADP (R05224, EC 6.3.5.9). Catalysed by cobyrinic acid a,c-diamide synthase: LAR_1610.
11) Hydrogenobyrinate a,c diamide => Cob(II)yrinate a,c diamide. Reaction R05227. No gene is listed for this step.

[De novo pyrimidine biosynthesis, glutamine (+ PRPP) => UMP (module M00051, partly present)]
1) L-Glutamine => Carbamoyl phosphate. 2 ATP + L-Glutamine + HCO3- + H2O <=> 2 ADP + Orthophosphate + L-Glutamate + Carbamoyl phosphate (R00575, EC 6.3.5.5). Catalysed by carbamoyl-phosphate synthase large subunit: LAR_0080, LAR_0877; carbamoyl-phosphate synthase small subunit: LAR_0081, LAR_0876.
2) Carbamoyl phosphate => N-Carbamoyl-L-aspartate. Carbamoyl phosphate + L-Aspartate <=> Orthophosphate + N-Carbamoyl-L-aspartate (R01397, EC 2.1.3.2). Catalysed by aspartate carbamoyltransferase catalytic subunit: LAR_0117.
3) N-Carbamoyl-L-aspartate => (S)-Dihydroorotate. (S)-Dihydroorotate + H2O <=> N-Carbamoyl-L-aspartate (R01993, EC 3.5.2.3). Catalysed by dihydroorotase: LAR_0118.
4) (S)-Dihydroorotate => Orotate. (S)-Dihydroorotate + NAD+ <=> Orotate + H+ + NADH (R01869, EC 1.3.1.14). Catalysed by dihydroorotate dehydrogenase (NAD+) catalytic subunit: LAR_0119.
5) Orotate + 5-Phospho-alpha-D-ribose 1-diphosphate => Orotidine 5'-phosphate. Orotidine 5'-phosphate + Diphosphate <=> Orotate + 5-Phospho-alpha-D-ribose 1-diphosphate (R01870, EC 2.4.2.10). Catalysed by orotate phosphoribosyltransferase: LAR_0121.
6) Orotidine 5'-phosphate => UMP. Orotidine 5'-phosphate <=> UMP + CO2 (R00965, EC 4.1.1.23). Catalysed by orotidine-5'-phosphate decarboxylase: LAR_0120.

[Menaquinone biosynthesis, chorismate (+ polyprenyl-PP) => menaquinol (module M00116, partly present)]
1) Chorismate <=> Isochorismate. Reaction R01717. No gene is listed for this step.
2) Isochorismate => 2-Succinyl-5-enolpyruvyl-6-hydroxy-3-cyclohexene-1-carboxylate. Reaction R08165. No gene is listed for this step.
3) 2-Succinyl-5-enolpyruvyl-6-hydroxy-3-cyclohexene-1-carboxylate => (1R,6R)-6-Hydroxy-2-succinylcyclohexa-2,4-diene-1-carboxylate. Reaction R08166. No gene is listed for this step.
4) (1R,6R)-6-Hydroxy-2-succinylcyclohexa-2,4-diene-1-carboxylate => 2-Succinylbenzoate. Reaction R04031. No gene is listed for this step.
5) 2-Succinylbenzoate => 2-Succinylbenzoyl-CoA. ATP + 2-Succinylbenzoate + CoA <=> AMP + Diphosphate + 2-Succinylbenzoyl-CoA (R04030, EC 6.2.1.26). Catalysed by o-succinylbenzoate---CoA ligase: LAR_0834.
6) 2-Succinylbenzoyl-CoA => 1,4-Dihydroxy-2-naphthoyl-CoA. 2-Succinylbenzoyl-CoA <=> 1,4-Dihydroxy-2-naphthoyl-CoA + H2O (R07263, EC 4.1.3.36). Catalysed by naphthoate synthase: LAR_0833.
7) 1,4-Dihydroxy-2-naphthoyl-CoA => 1,4-Dihydroxy-2-naphthoate. 1,4-Dihydroxy-2-naphthoyl-CoA + H2O <=> 1,4-Dihydroxy-2-naphthoate + CoA (R07262, EC 3.1.2.28). Catalysed by 1,4-dihydroxy-2-naphthoyl-CoA hydrolase: LAR_0832.
8) 1,4-Dihydroxy-2-naphthoate + all-trans-Polyprenyl diphosphate => Demethylmenaquinol. all-trans-Polyprenyl diphosphate + 1,4-Dihydroxy-2-naphthoate <=> Demethylmenaquinol + Diphosphate + CO2 (R10757, EC 2.5.1.74). Catalysed by 1,4-dihydroxy-2-naphthoate polyprenyltransferase: LAR_1030.
9) Demethylmenaquinol => Menaquinol. Demethylmenaquinol + S-Adenosyl-L-methionine <=> Menaquinol + S-Adenosyl-L-homocysteine (R09736, EC 2.1.1.163). Catalysed by demethylmenaquinone methyltransferase / 2-methoxy-6-polyprenyl-1,4-benzoquinol methylase: LAR_1027, LAR_1462.

[Molybdenum cofactor biosynthesis, GTP => molybdenum cofactor (module M00880, partly present)]
1) GTP => (8S)-3',8-Cyclo-7,8-dihydroguanosine 5'-triphosphate. Reaction R09394. No gene is listed for this step.
2) (8S)-3',8-Cyclo-7,8-dihydroguanosine 5'-triphosphate => Precursor Z. Reaction R11372. No gene is listed for this step.
3) Precursor Z => Molybdopterin. Precursor Z + 2 Thiocarboxy-[sulfur-carrier protein] <=> Molybdopterin + 2 Sulfur-carrier protein (R09395, EC 2.8.1.12). Catalysed by molybdopterin synthase catalytic subunit: LAR_0953.
4) Molybdopterin => Adenylated molybdopterin. ATP + Molybdopterin <=> Diphosphate + Adenylated molybdopterin (R09726, EC 2.7.7.75). Catalysed by molybdopterin adenylyltransferase: LAR_0941.
5) Adenylated molybdopterin => Molybdoenzyme molybdenum cofactor. Adenylated molybdopterin + Molybdate <=> Molybdoenzyme molybdenum cofactor + AMP + H2O (R09735, EC 2.10.1.1). Catalysed by molybdopterin molybdotransferase: LAR_0942.

[Further reactions]
Adenylyl-[sulfur-carrier protein] => Thiocarboxy-[sulfur-carrier protein]. [Enzyme]-S-sulfanylcysteine + Adenylyl-[sulfur-carrier protein] + Reduced acceptor <=> AMP + Thiocarboxy-[sulfur-carrier protein] + [Enzyme]-cysteine + Acceptor (R07461, EC 2.8.1.4). Catalysed by tRNA uracil 4-sulfurtransferase: LAR_0489.
4-Amino-2-methyl-5-(phosphooxymethyl)pyrimidine => 4-Amino-5-hydroxymethyl-2-methylpyrimidine diphosphate. ATP + 4-Amino-2-methyl-5-(phosphooxymethyl)pyrimidine <=> ADP + 4-Amino-5-hydroxymethyl-2-methylpyrimidine diphosphate (R04509, EC 2.7.4.7). Catalysed by hydroxymethylpyrimidine/phosphomethylpyrimidine kinase: LAR_0969, LAR_1205.
4-Amino-5-hydroxymethyl-2-methylpyrimidine diphosphate + 2-(2-Carboxy-4-methylthiazol-5-yl)ethyl phosphate => Thiamin monophosphate. 4-Amino-5-hydroxymethyl-2-methylpyrimidine diphosphate + 2-(2-Carboxy-4-methylthiazol-5-yl)ethyl phosphate <=> Thiamin monophosphate + Diphosphate + CO2 (R10712, EC 2.5.1.3). Catalysed by thiamine-phosphate pyrophosphorylase: LAR_0970.
2-Methoxy-6-all-trans-polyprenyl-1,4-benzoquinol => 5-Methoxy-2-methyl-3-(all-trans-polyprenyl)benzene-1,4-diol. S-Adenosyl-L-methionine + 2-Methoxy-6-all-trans-polyprenyl-1,4-benzoquinol <=> S-Adenosyl-L-homocysteine + 5-Methoxy-2-methyl-3-(all-trans-polyprenyl)benzene-1,4-diol (R09737, EC 2.1.1.201). Catalysed by demethylmenaquinone methyltransferase / 2-methoxy-6-polyprenyl-1,4-benzoquinol methylase: LAR_1027, LAR_1462.
Coproporphyrin III => Fe-coproporphyrin III. Fe-coproporphyrin III + 2 H+ <=> Coproporphyrin III + Fe2+ (R11329, EC 4.99.1.9). Catalysed by protoporphyrin/coproporphyrin ferrochelatase: LAR_1460.
2,5-Diamino-6-(5-phospho-D-ribosylamino)pyrimidin-4(3H)-one => 2,5-Diamino-6-(5-phospho-D-ribitylamino)pyrimidin-4(3H)-one. 2,5-Diamino-6-(5-phospho-D-ribosylamino)pyrimidin-4(3H)-one + NADH + H+ <=> 2,5-Diamino-6-(5-phospho-D-ribitylamino)pyrimidin-4(3H)-one + NAD+ (R09375, EC 1.1.1.302). Catalysed by 2,5-diamino-6-(ribosylamino)-4(3H)-pyrimidinone 5'-phosphate reductase: LAR_1795.
2,5-Diamino-6-(5-phospho-D-ribosylamino)pyrimidin-4(3H)-one => 2,5-Diamino-6-(5-phospho-D-ribitylamino)pyrimidin-4(3H)-one. 2,5-Diamino-6-(5-phospho-D-ribosylamino)pyrimidin-4(3H)-one + NADPH + H+ <=> 2,5-Diamino-6-(5-phospho-D-ribitylamino)pyrimidin-4(3H)-one + NADP+ (R09376, EC 1.1.1.302). Catalysed by 2,5-diamino-6-(ribosylamino)-4(3H)-pyrimidinone 5'-phosphate reductase: LAR_1795.
Nicotinate D-ribonucleotide => Deamino-NAD+. ATP + Nicotinate D-ribonucleotide <=> Diphosphate + Deamino-NAD+ (R03005, EC 2.7.7.18). Catalysed by nicotinate-nucleotide adenylyltransferase: LAR_1169.
Deamino-NAD+ => NAD+. ATP + Deamino-NAD+ + Ammonia <=> AMP + Diphosphate + NAD+ (R00189, EC 6.3.1.5). Catalysed by NAD+ synthase: LAR_0273.
D-Glucose 1-phosphate => UDP-glucose. UTP + D-Glucose 1-phosphate <=> Diphosphate + UDP-glucose (R00289, EC 2.7.7.9). Catalysed by UTP--glucose-1-phosphate uridylyltransferase: LAR_0361.
2-Dehydropantoate => (R)-Pantoate. (R)-Pantoate + NADP+ <=> 2-Dehydropantoate + NADPH + H+ (R02472, EC 1.1.1.169). Catalysed by 2-dehydropantoate 2-reductase: LAR_0338, LAR_1750.
Thiamine => Thiamin diphosphate. ATP + Thiamine <=> AMP + Thiamin diphosphate (R00619, EC 2.7.6.2). Catalysed by thiamine pyrophosphokinase: LAR_1099.
Dihydrolipoylprotein => Enzyme N6-(dihydrolipoyl)lysine. Dihydrolipoylprotein + Lipoyl-carrier protein E2 <=> Glycine cleavage system H + Enzyme N6-(dihydrolipoyl)lysine (R12432, EC 2.3.1.204). Catalysed by lipoyl-[GcvH]:protein N-lipoyltransferase: LAR_0216.
L-Glutamate => gamma-L-Glutamyl-L-cysteine. ATP + L-Glutamate + L-Cysteine <=> ADP + Orthophosphate + gamma-L-Glutamyl-L-cysteine (R00894, EC 6.3.2.2). Catalysed by glutamate---cysteine ligase: LAR_0058, LAR_1314.
Phylloquinone => Phylloquinol. Phylloquinone + NADH + H+ <=> Phylloquinol + NAD+ (R03816, EC 1.6.5.2). Catalysed by NAD(P)H dehydrogenase (quinone): LAR_0173.
GTP => 7,8-Dihydroneopterin 3'-triphosphate. GTP + H2O <=> 7,8-Dihydroneopterin 3'-triphosphate + Formate (R00424, EC 3.5.4.16). Catalysed by GTP cyclohydrolase IA: LAR_1211.
4-Methyl-5-(2-phosphooxyethyl)thiazole + 4-Amino-5-hydroxymethyl-2-methylpyrimidine diphosphate => Thiamin monophosphate. 4-Amino-5-hydroxymethyl-2-methylpyrimidine diphosphate + 4-Methyl-5-(2-phosphooxyethyl)thiazole <=> Diphosphate + Thiamin monophosphate (R03223, EC 2.5.1.3). Catalysed by thiamine-phosphate pyrophosphorylase: LAR_0970.
Menaquinone => Menaquinol. Menaquinone + H+ + NADH <=> Menaquinol + NAD+ (R02964, EC 1.6.5.2). Catalysed by NAD(P)H dehydrogenase (quinone): LAR_0173.
NAD+ => NADP+. ATP + NAD+ <=> ADP + NADP+ (R00104, EC 2.7.1.23). Catalysed by NAD+ kinase: LAR_0557.
Dihydrofolate <=> Folate. Dihydrofolate + NAD+ <=> Folate + NADH + H+ (R02235, EC 1.5.1.3). Catalysed by dihydrofolate reductase: LAR_0740.
Folate => Tetrahydrofolate. Tetrahydrofolate + 2 NAD+ <=> Folate + 2 NADH + 2 H+ (R00937, EC 1.5.1.3). Catalysed by dihydrofolate reductase: LAR_0740.
Tetrahydrofolate <=> THF-L-glutamate. ATP + Tetrahydrofolate + L-Glutamate <=> ADP + Orthophosphate + THF-L-glutamate (R00942, EC 6.3.2.17). Catalysed by dihydrofolate synthase / folylpolyglutamate synthase: LAR_0496, LAR_1210.
Folate => Tetrahydrofolate. Tetrahydrofolate + 2 NADP+ <=> Folate + 2 NADPH + 2 H+ (R00940, EC 1.5.1.3). Catalysed by dihydrofolate reductase: LAR_0740.
Dihydrofolate <=> Folate. Dihydrofolate + NADP+ <=> Folate + NADPH + H+ (R02236, EC 1.5.1.3). Catalysed by dihydrofolate reductase: LAR_0740.
4-Amino-5-hydroxymethyl-2-methylpyrimidine => 4-Amino-2-methyl-5-(phosphooxymethyl)pyrimidine. ATP + 4-Amino-5-hydroxymethyl-2-methylpyrimidine <=> ADP + 4-Amino-2-methyl-5-(phosphooxymethyl)pyrimidine (R03471, EC 2.7.1.49). Catalysed by hydroxymethylpyrimidine/phosphomethylpyrimidine kinase: LAR_0969, LAR_1205.
5-(2-Hydroxyethyl)-4-methylthiazole => 4-Methyl-5-(2-phosphooxyethyl)thiazole. ATP + 5-(2-Hydroxyethyl)-4-methylthiazole <=> ADP + 4-Methyl-5-(2-phosphooxyethyl)thiazole (R04448, EC 2.7.1.50). Catalysed by hydroxyethylthiazole kinase: LAR_0968.
Enzyme N6-(dihydrolipoyl)lysine <=> Enzyme N6-(lipoyl)lysine. Enzyme N6-(dihydrolipoyl)lysine + NAD+ <=> Enzyme N6-(lipoyl)lysine + NADH + H+ (R07618, EC 1.8.1.4). Catalysed by dihydrolipoyl dehydrogenase: LAR_0611.
L-Methionine => S-Adenosyl-L-methionine. Orthophosphate + Diphosphate + S-Adenosyl-L-methionine <=> ATP + L-Methionine + H2O (R00177, EC 2.5.1.6). Catalysed by S-adenosylmethionine synthetase: LAR_1229.
Nicotinate => Nicotinate D-ribonucleotide. Nicotinate D-ribonucleotide + Diphosphate + ADP + Orthophosphate <=> Nicotinate + 5-Phospho-alpha-D-ribose 1-diphosphate + ATP + H2O + H+ (R01724, EC 6.3.4.21). Catalysed by nicotinate phosphoribosyltransferase: LAR_0148, LAR_0272.
Cob(I)alamin => Cobamide coenzyme. ATP + Cob(I)alamin <=> Triphosphate + Cobamide coenzyme (R01492, EC 2.5.1.17). Catalysed by cob(I)alamin adenosyltransferase: LAR_1613, LAR_1625.
L-Cysteine => [Enzyme]-S-sulfanylcysteine. [Enzyme]-cysteine + L-Cysteine <=> [Enzyme]-S-sulfanylcysteine + L-Alanine (R07460, EC 2.8.1.7). Catalysed by cysteine desulfurase: LAR_0488, LAR_0583.
Octanoic acid => [Lipoyl-carrier protein E2]-N6-octanoyl-L-lysine. ATP + Octanoic acid + Lipoyl-carrier protein E2 <=> [Lipoyl-carrier protein E2]-N6-octanoyl-L-lysine + AMP + Diphosphate (R12429, EC 6.3.1.20). Catalysed by lipoate---protein ligase: LAR_1565.
7,8-Dihydrobiopterin => Tetrahydrobiopterin. Tetrahydrobiopterin + NADP+ <=> 7,8-Dihydrobiopterin + NADPH + H+ (R11765, EC 1.5.1.3). Catalysed by dihydrofolate reductase: LAR_0740.
THF-polyglutamate <=> THF-polyglutamate. ATP + THF-polyglutamate(n) + L-Glutamate <=> ADP + Orthophosphate + THF-polyglutamate(n+1) (R04241, EC 6.3.2.17). Catalysed by dihydrofolate synthase / folylpolyglutamate synthase: LAR_0496, LAR_1210.

[Modules complete in this genome]
Riboflavin biosynthesis, plants and bacteria, GTP => riboflavin/FMN/FAD (M00125)
Adenine ribonucleotide biosynthesis, IMP => ADP,ATP (M00049)
Pyrimidine ribonucleotide biosynthesis, UMP => UDP/UTP,CDP/CTP (M00052)
C1-unit interconversion, prokaryotes (M00140)
Coenzyme A biosynthesis, pantothenate => CoA (M00120)
Cobalamin biosynthesis, cobyrinate a,c-diamide => cobalamin (M00122)
Cobalamin biosynthesis, anaerobic, uroporphyrinogen III => sirohydrochlorin => cobyrinate a,c-diamide (M00924)
